Purine catabolism in Prevotella buccalis ATCC 35310
Subsystem of AGORA2 Prevotella buccalis ATCC 35310, a genome-scale metabolic model of Prevotella buccalis ATCC 35310, version 2.01. It holds 9 reactions and 9 genes.
Reactions are grouped by the subsystem they have in other AGORA2 strains.

- 5-amino-1-(5-phospho-D-ribosyl)imidazole-4-carboxylate + proton -> 5-amino-1-(5-phospho-D-ribosyl)imidazole + Carbon dioxide in the cytoplasm. 5aizc decarboxylase (EC 4.1.1.21), encoded by (HMPREF0650_RS01745 and unknown gene) or HMPREF0650_RS01745.
- Water + IMP -> Inosine + hydrogenphosphate in the cytoplasm. 5-Nucleotidase (IMP) (EC 3.1.3.5, 3.1.3.99), encoded by HMPREF0650_RS10925 or HMPREF0650_RS10340 or HMPREF0650_RS10920.
- Inosine + hydrogenphosphate <-> Hypoxanthine + alpha-D-Ribose 1-phosphate in the cytoplasm. Purine-Nucleoside Phosphorylase (Inosine) (EC 2.4.2.1, 2.4.2.15), encoded by HMPREF0650_RS04820 or HMPREF0650_RS01475.
- Deoxyinosine + hydrogenphosphate <-> 2-Deoxy-D-ribose 1-phosphate + Hypoxanthine in the cytoplasm. Purine-Nucleoside Phosphorylase (Deoxyinosine) (EC 2.4.2.1, 2.4.2.4), encoded by HMPREF0650_RS04820 or HMPREF0650_RS01475.
- 2-deoxyadenosine + hydrogenphosphate <-> 2-Deoxy-D-ribose 1-phosphate + Adenine in the cytoplasm. Purine-Nucleoside Phosphorylase (Deoxyadenosine) (EC 2.4.2.1), encoded by HMPREF0650_RS04820 or HMPREF0650_RS01475.
- Deoxyguanosine + hydrogenphosphate <-> 2-Deoxy-D-ribose 1-phosphate + Guanine in the cytoplasm. Purine-Nucleoside Phosphorylase (Deoxyguanosine) (EC 2.4.2.1, 2.4.2.4), encoded by HMPREF0650_RS01475 or HMPREF0650_RS04820.
- Guanine + Water + proton -> Ammonium + Xanthine in the cytoplasm. Guanine Deaminase (EC 3.5.4.3), encoded by HMPREF0650_RS07275.
- Diphosphate + Xanthosine 5-phosphate <-> 5-Phospho-alpha-D-ribose 1-diphosphate + Xanthine in the cytoplasm. Xanthine phosphoribosyltransferase, reversible (EC 2.4.2.22, 2.4.2.8), encoded by HMPREF0650_RS11705 or HMPREF0650_RS05250.
- Guanosine + hydrogenphosphate <-> Guanine + alpha-D-Ribose 1-phosphate in the cytoplasm. Purine-Nucleoside Phosphorylase (Guanosine) (EC 2.4.2.1, 2.4.2.15), encoded by HMPREF0650_RS01475 or HMPREF0650_RS04820.

Genes: HMPREF0650_RS01745, HMPREF0650_RS07275, HMPREF0650_RS10925, HMPREF0650_RS10340, HMPREF0650_RS10920, HMPREF0650_RS04820, HMPREF0650_RS01475, HMPREF0650_RS11705, HMPREF0650_RS05250